1946696.0 (lanl/friendlyNets): Folate biosynthesis
Organism: Lachnoclostridium sp. UBA6475
4 reactions and 5 genes.
The model file names no subsystems; reactions are grouped by the subsystem or pathway that their identifiers have in BiGG, VMH, KEGG or MetaCyc, so a group may be only a fragment of its pathway.

1. 2,5-Diaminopyrimidine nucleoside triphosphate mutase, EC 3.5.4.16
   2,5-Diaminopyrimidine nucleoside triphosphate ⇌ 2,5-Diamino-6-(5'-triphosphoryl-3',4'-trihydroxy-2'-oxopentyl)- amino-4-oxopyrimidine  (cytosol)
   Genes: WP_065548658.1 or WP_065549891.1 or WP_065550305.1

2. 2-Amino-4-hydroxy-6-(erythro-1,2,3-trihydroxypropyl) dihydropteridine triphosphate hydrolase, EC 3.5.4.16
   2,5-Diamino-6-(5'-triphosphoryl-3',4'-trihydroxy-2'-oxopentyl)- amino-4-oxopyrimidine → 7,8-Dihydroneopterin 3'-triphosphate + H2O  (cytosol)
   Genes: WP_002587688.1

3. 7,8-dihydropteroate:L-glutamate ligase (ADP-forming), EC 6.3.2.12, 6.3.2.17
   Dihydropteroate + ATP + L-Glutamate → ADP + Phosphate + H+ + Dihydrofolate  (cytosol)
   Genes: WP_065551526.1 and WP_065551526.1

4. Tetrahydrofolate:L-glutamate gamma-ligase (ADP-forming), EC 6.3.2.17
   ATP + L-Glutamate + Tetrahydrofolate → THF-L-glutamate + ADP + Phosphate + H+  (cytosol)
   Genes: WP_065551526.1